NAD/NADP-NADH/NADPH cytosolic interconversion (yeast) in Opitutus sp. GAS368
Subsystem of Opitutus_sp_GAS368 (AuReMe/HoloInteract), a genome-scale metabolic model of Opitutus sp. GAS368. It holds 5 reactions and 4 genes.

1. glucose-6-phosphate dehydrogenase
   D-glucopyranose 6-phosphate + NADP+ → 6-phospho D-glucono-1,5-lactone + NADPH + H+  (cytosol)
   Genes: BLU29_RS00320

2. NADP-dependent isocitrate dehydrogenase
   D-threo-isocitrate + NADP+ ⇌ 2-oxoglutarate + CO2 + NADPH  (cytosol)
   Genes: BLU29_RS16425

3. NAD(+)/NADH kinase
   NAD+ + ATP → ADP + H+ + NADP+  (cytosol)
   Genes: BLU29_RS12845

4. NAD(+)/NADH kinase
   NADH + ATP → H+ + NADPH + ADP  (cytosol)
   Genes: BLU29_RS12845

5. aldehyde dehydrogenase (NADP(+))
   acetaldehyde + NADP+ + H2O → acetate + NADPH + 2 H+  (cytosol)
   Genes: BLU29_RS00635